One subsystem of EMBL GEMs Helicobacter bilis AAQJH, a genome-scale metabolic model of Helicobacter bilis AAQJH: 19 reactions and 10 genes.
The model file names no subsystems; reactions are grouped by the subsystem or pathway that their identifiers have in BiGG, VMH, KEGG or MetaCyc, so a group may be only a fragment of its pathway.

1. Homoserine O trans acetylase, EC 2.3.1.31
   Acetyl-CoA + L-Homoserine <=> Coenzyme A + O Acetyl L homoserine  (cytosol)
   Genes: WP_077388537.1 or WP_077388538.1

2. O acetylhomoserine  thiol  lyase, EC 2.5.1.49
   Hydrogen sulfide + O Acetyl L homoserine => Acetate + H+ + L-Homocysteine  (cytosol)
   Genes: WP_077388538.1

3. Cystathionine beta synthase, EC 4.2.1.22
   L-Homocysteine + L-Serine => L-Cystathionine + H2O  (cytosol)
   Genes: WP_077388983.1

4. Cystathionine g lyase, EC 4.4.1.1
   L-Cystathionine + H2O => 2-Oxobutanoate + L-Cysteine + Ammonium  (cytosol)
   Genes: WP_077389687.1

5. Homocysteine S-methyltransferase, EC 2.1.1.10
   S-Adenosyl-L-methionine + L-Homocysteine => S-Adenosyl-L-homocysteine + H+ + L-Methionine  (cytosol)
   Genes: WP_077388029.1

6. S-adenosylhomocysteine nucleosidase, EC 3.2.2.9
   S-Adenosyl-L-homocysteine + H2O => Adenine + S-Ribosyl-L-homocysteine  (cytosol)
   Genes: WP_005217564.1

7. S-ribosylhomocysteine cleavage enzyme, EC 4.4.1.21
   S-Ribosyl-L-homocysteine => 4,5-dihydroxy-2,3-pentanedione + L-Homocysteine  (cytosol)
   Genes: luxS

8. 4,5-dihydroxy-2,3-pentanedione cyclization (spontaneous)
   4,5-dihydroxy-2,3-pentanedione => H2O + 4-hydroxy-5-methyl-3(2H)-furanone  (cytosol)
   Genes: none (spontaneous)

9. 4,5-dihydroxy-2,3-pentanedione cyclization (spontaneous)
   4,5-dihydroxy-2,3-pentanedione => (2R,4S)-2-methyl-2,4-dihydroxydihydrofuran-3-one  (cytosol)
   Genes: none (spontaneous)

10. (2R,4S)-2-methyl-2,3,3,4-tetrahydroxytetrahydrofuran synthesis (spontaneous)
   H2O + (2R,4S)-2-methyl-2,4-dihydroxydihydrofuran-3-one => (2R,4S)-2-methyl-2,3,3,4-tetrahydroxytetrahydrofuran  (cytosol)
   Genes: none (spontaneous)

11. Methionine synthase, EC 2.1.1.13
   5-Methyltetrahydrofolate + L-Homocysteine => H+ + L-Methionine + 5,6,7,8-Tetrahydrofolate  (cytosol)
   Genes: WP_005218815.1

12. Methionine adenosyltransferase, EC 2.5.1.6
   ATP + H2O + L-Methionine => S-Adenosyl-L-methionine + Phosphate + Diphosphate  (cytosol)
   Genes: WP_077388793.1

13. Methionine oxidation (spontaneous)
   Hydrogen peroxide + L-Methionine => H2O + L-Methionine Sulfoxide  (cytosol)
   Genes: none (spontaneous)

14. L-methionine-S-oxide reductase, EC 1.8.4.14
   L-Methionine Sulfoxide + Reduced thioredoxin => H2O + L-Methionine + Oxidized thioredoxin  (cytosol)
   Genes: WP_077388108.1

15. Methionine oxidation 2 (spontaneous)
   Hydrogen peroxide + L-Methionine => H2O + L-methionine-R-sulfoxide  (cytosol)
   Genes: none (spontaneous)

16. L-methionine-R-sulfoxide reductase, EC 1.8.4.14
   L-methionine-R-sulfoxide + Reduced thioredoxin => H2O + L-Methionine + Oxidized thioredoxin  (cytosol)
   Genes: WP_077388108.1

17. METS, EC 2.1.1.13
   5-Methyltetrahydrofolate + L-Homocysteine => L-Methionine + 5,6,7,8-Tetrahydrofolate  (cytosol)
   Genes: WP_005218815.1

18. Homoserine O-succinyltransferase, EC 2.3.1.46
   L-Homoserine + Succinyl-CoA => Coenzyme A + O-Succinyl-L-homoserine  (cytosol)
   Genes: WP_077388537.1

19. O-succinylhomoserine lyase (H2S), EC 2.5.1.48
   Hydrogen sulfide + O-Succinyl-L-homoserine => H+ + L-Homocysteine + Succinate  (cytosol)
   Genes: WP_077388538.1

Genes: WP_005217564.1, WP_077388538.1, WP_077389687.1, WP_077388983.1, WP_077388029.1, WP_077388537.1, WP_077388793.1, WP_005218815.1, WP_077388108.1, luxS

Subsystem: Methionine Metabolism